Pathway: Microbial metabolism in diverse environments - Rhodoferax sp. BAB1 (part 2 of 2)
KEGG pathway rhob01120
Organism: Rhodoferax sp. BAB1 (Prokaryotes > Bacteria > Betaproteobacteria > Rhodoferax)
The steps and any description are KEGG's general ones. This genome's genes are matched to them by orthology.
Only part of this genome's gene assignments is listed here.

[Further reactions]
* 4-Maleylacetoacetate <=> 4-Fumarylacetoacetate (R03181, EC 5.2.1.2). Catalysed by maleylacetoacetate isomerase: maiA (HTY51_06875).
* Benzene-1,2,4-triol <=> 2-Maleylacetate. Benzene-1,2,4-triol + Oxygen <=> 2-Maleylacetate (R03891, EC 1.13.11.37). Catalysed by hydroxyquinol 1,2-dioxygenase: HTY51_01530, HTY51_05170.
* Benzene-1,2,4-triol <=> 3-Hydroxy-cis,cis-muconate. Benzene-1,2,4-triol + Oxygen <=> 3-Hydroxy-cis,cis-muconate (R04061, EC 1.13.11.37). Catalysed by hydroxyquinol 1,2-dioxygenase: HTY51_01530, HTY51_05170.
* 2,5-Dihydroxybenzoate <=> Maleylpyruvate. 2,5-Dihydroxybenzoate + Oxygen <=> Maleylpyruvate (R02656, EC 1.13.11.4). Catalysed by gentisate 1,2-dioxygenase: gtdA (HTY51_06855).
* Phenol <=> Catechol. Phenol + Oxygen + NADPH + H+ <=> Catechol + NADP+ + H2O (R00815, EC 1.14.13.7). Catalysed by phenol 2-monooxygenase (NADPH): HTY51_08760.
* 3,4-Dihydroxybenzoate <=> 3-Carboxy-cis,cis-muconate. 3,4-Dihydroxybenzoate + Oxygen <=> 3-Carboxy-cis,cis-muconate (R01631, EC 1.13.11.3). Catalysed by protocatechuate 3,4-dioxygenase, beta subunit: HTY51_06680.
* 3,4-Dihydroxybenzoate <=> 4-Carboxy-2-hydroxymuconate semialdehyde. 3,4-Dihydroxybenzoate + Oxygen <=> 4-Carboxy-2-hydroxymuconate semialdehyde (R01632, EC 1.13.11.8). Catalysed by protocatechuate 4,5-dioxygenase, alpha chain: HTY51_09900, ligA (HTY51_09965); protocatechuate 4,5-dioxygenase, beta chain: HTY51_09895, HTY51_09960.
* Formate <=> CO2. Formate + NAD+ <=> H+ + CO2 + NADH (R00519, EC 1.17.1.9). Catalysed by formate dehydrogenase iron-sulfur subunit: HTY51_04395; formate dehydrogenase subunit gamma: HTY51_12495.
* 4-Hydroxybenzoate <=> 3,4-Dihydroxybenzoate. 4-Hydroxybenzoate + Oxygen + NADPH + H+ <=> 3,4-Dihydroxybenzoate + NADP+ + H2O (R01298, EC 1.14.13.2). Catalysed by p-hydroxybenzoate 3-monooxygenase: pobA (HTY51_07320).
* 4-Hydroxybenzoate <=> 4-Hydroxybenzoyl-CoA. 4-Hydroxybenzoyl-CoA + H2O <=> 4-Hydroxybenzoate + CoA (R01301, EC 3.1.2.23). Catalysed by 4-hydroxybenzoyl-CoA thioesterase: HTY51_02290.
* S-Formylglutathione <=> Formate. S-Formylglutathione + H2O <=> Formate + Glutathione (R00527, EC 3.1.2.12). Catalysed by S-formylglutathione hydrolase: fghA (HTY51_14885).
* 3-Cresol <=> 2,3-Dihydroxytoluene. 3-Cresol + Oxygen + NADPH + H+ <=> 2,3-Dihydroxytoluene + NADP+ + H2O (R03566, EC 1.14.13.7). Catalysed by phenol 2-monooxygenase (NADPH): HTY51_08760.
* 3-Hydroxybenzaldehyde <=> 3-Hydroxybenzoate. 3-Hydroxybenzaldehyde + NAD+ + H2O <=> 3-Hydroxybenzoate + NADH + H+ (R07667, EC 1.2.1.28). Catalysed by benzaldehyde dehydrogenase (NAD): HTY51_16265.
* 4-Hydroxybenzaldehyde <=> 4-Hydroxybenzoate. 4-Hydroxybenzaldehyde + NAD+ + H2O <=> 4-Hydroxybenzoate + NADH + H+ (R01293, EC 1.2.1.28). Catalysed by benzaldehyde dehydrogenase (NAD): HTY51_16265.
* L-Aspartate 4-semialdehyde <=> (2S,4S)-4-Hydroxy-2,3,4,5-tetrahydrodipicolinate. L-Aspartate 4-semialdehyde + Pyruvate <=> (2S,4S)-4-Hydroxy-2,3,4,5-tetrahydrodipicolinate + H2O (R10147, EC 4.3.3.7). Catalysed by 4-hydroxy-tetrahydrodipicolinate synthase: HTY51_10335.
* 2-Hydroxy-5-carboxymethylmuconate semialdehyde <=> 5-Carboxymethyl-2-hydroxymuconate. 2-Hydroxy-5-carboxymethylmuconate semialdehyde + NADP+ + H2O <=> 5-Carboxymethyl-2-hydroxymuconate + NADPH + H+ (R04419, EC 1.1.1.312). Catalysed by 2-hydroxy-4-carboxymuconate semialdehyde hemiacetal dehydrogenase: HTY51_09955.
* 2-Oxohept-3-enedioate <=> 2,4-Dihydroxyhept-2-enedioate. 2-Oxohept-3-enedioate + H2O <=> 2,4-Dihydroxyhept-2-enedioate (R04132, EC 4.2.1.-). Catalysed by 2-oxo-hept-3-ene-1,7-dioate hydratase: hpaH (HTY51_15910).
* 3-Hydroxypimeloyl-CoA <=> 3-Oxopimeloyl-CoA. 3-Hydroxypimeloyl-CoA + NAD+ <=> 3-Oxopimeloyl-CoA + NADH + H+ (R05305, EC 1.1.1.35). Catalysed by 3-hydroxyacyl-CoA dehydrogenase: HTY51_07405, HTY51_14270.
* 3-Oxopimeloyl-CoA <=> Glutaryl-CoA. 3-Oxopimeloyl-CoA + CoA <=> Glutaryl-CoA + Acetyl-CoA (R05586, EC 2.3.1.16). Catalysed by acetyl-CoA acyltransferase: HTY51_14265.
* Xanthine <=> Urate. Xanthine + NAD+ + H2O <=> Urate + NADH + H+ (R02103, EC 1.17.1.4). Catalysed by xanthine dehydrogenase small subunit: xdhA (HTY51_17380); xanthine dehydrogenase large subunit: xdhB (HTY51_17385).
* 5-Hydroxyisourate <=> 5-Hydroxy-2-oxo-4-ureido-2,5-dihydro-1H-imidazole-5-carboxylate. 5-Hydroxyisourate + H2O <=> 5-Hydroxy-2-oxo-4-ureido-2,5-dihydro-1H-imidazole-5-carboxylate (R06601, EC 3.5.2.17). Catalysed by 5-hydroxyisourate hydrolase: uraH (HTY51_03775).
* (S)-Allantoin <=> Allantoate. (S)-Allantoin + H2O <=> Allantoate (R02425, EC 3.5.2.5). Catalysed by allantoinase: puuE (HTY51_03765).
* Urea <=> HCO3- + Ammonia. Urea + 2 H2O <=> HCO3- + 2 Ammonia (R13420, EC 3.5.1.5). Catalysed by urease subunit alpha: ureC (HTY51_13210); urease subunit beta: HTY51_13205.
* Ammonia <=> L-Glutamine. ATP + L-Glutamate + Ammonia <=> ADP + Orthophosphate + L-Glutamine (R00253, EC 6.3.1.2). Catalysed by glutamine synthetase: glnA (HTY51_04825).
* Acrylic acid <=> Acrylamide. Acrylic acid + Ammonia <=> Acrylamide + H2O (R05551, EC 3.5.1.4). Catalysed by amidase: HTY51_13025, HTY51_13175.
* 3-Oxoadipate <=> 2-Maleylacetate. 3-Oxoadipate + NAD+ <=> 2-Maleylacetate + NADH + H+ (R02988, EC 1.3.1.32). Catalysed by maleylacetate reductase: HTY51_01465.
* 3-Oxoadipate <=> 2-Maleylacetate. 3-Oxoadipate + NADP+ <=> 2-Maleylacetate + NADPH + H+ (R02989, EC 1.3.1.32). Catalysed by maleylacetate reductase: HTY51_01465.
* 3-Oxoadipate <=> 3-Oxoadipyl-CoA. Succinyl-CoA + 3-Oxoadipate <=> Succinate + 3-Oxoadipyl-CoA (R02990, EC 2.8.3.6). Catalysed by 3-oxoadipate CoA-transferase, alpha subunit: HTY51_01415; 3-oxoadipate CoA-transferase, beta subunit: HTY51_01420.
* Parapyruvate <=> Pyruvate. Parapyruvate <=> 2 Pyruvate (R00008, EC 4.1.3.17). Catalysed by 4-hydroxy-4-methyl-2-oxoglutarate aldolase: ligK (HTY51_09980).
* D-Glucose 1-phosphate <=> UDP-glucose. UTP + D-Glucose 1-phosphate <=> Diphosphate + UDP-glucose (R00289, EC 2.7.7.9). Catalysed by UTP--glucose-1-phosphate uridylyltransferase: galU (HTY51_11495).
* UDP-glucose <=> UDP-glucuronate. UDP-glucose + H2O + 2 NAD+ <=> UDP-glucuronate + 2 NADH + 2 H+ (R00286, EC 1.1.1.22). Catalysed by UDPglucose 6-dehydrogenase: HTY51_05895.
* Trithionate <=> HSO3-. Trithionate + HO- + NAD+ + 2 H2O <=> 3 HSO3- + NADH + H+ (R00295, EC 1.8.1.22). Catalysed by dissimilatory sulfite reductase alpha subunit: dsrA; dissimilatory sulfite reductase beta subunit: dsrB; dissimilatory sulfite reductase flavoprotein subunit: HTY51_04580.
* 4-Carboxy-4-hydroxy-2-oxoadipate <=> Pyruvate + Oxaloacetate. 4-Carboxy-4-hydroxy-2-oxoadipate <=> Oxaloacetate + Pyruvate (R00350, EC 4.1.3.17). Catalysed by 4-hydroxy-4-methyl-2-oxoglutarate aldolase: ligK.
* O-Phospho-L-serine <=> L-Serine. O-Phospho-L-serine + H2O <=> L-Serine + Orthophosphate (R00582, EC 3.1.3.3). Catalysed by phosphoserine phosphatase: serB (HTY51_08465).
* Pyridoxamine <=> Pyridoxal. Pyridoxamine + H2O + Oxygen <=> Pyridoxal + Ammonia + Hydrogen peroxide (R01710, EC 1.4.3.5). Catalysed by pyridoxamine 5'-phosphate oxidase: pdxH (HTY51_02490).
* Pyridoxine <=> Pyridoxal. Pyridoxine + Oxygen <=> Pyridoxal + Hydrogen peroxide (R01711, EC 1.4.3.5). Catalysed by pyridoxamine 5'-phosphate oxidase: pdxH.
* L-Homoserine <=> O-Phospho-L-homoserine. ATP + L-Homoserine <=> ADP + O-Phospho-L-homoserine (R01771, EC 2.7.1.39). Catalysed by homoserine kinase type II: HTY51_04020.
* O-Phospho-L-homoserine <=> L-Threonine. O-Phospho-L-homoserine + H2O <=> L-Threonine + Orthophosphate (R01466, EC 4.2.3.1). Catalysed by threonine synthase: HTY51_09065.
* N-Succinyl-LL-2,6-diaminoheptanedioate <=> LL-2,6-Diaminoheptanedioate. N-Succinyl-LL-2,6-diaminoheptanedioate + H2O <=> Succinate + LL-2,6-Diaminoheptanedioate (R02734, EC 3.5.1.18). Catalysed by succinyl-diaminopimelate desuccinylase: dapE (HTY51_08240).
* LL-2,6-Diaminoheptanedioate <=> meso-2,6-Diaminoheptanedioate (R02735, EC 5.1.1.7). Catalysed by diaminopimelate epimerase: dapF (HTY51_14130).
* meso-2,6-Diaminoheptanedioate <=> L-Lysine. meso-2,6-Diaminoheptanedioate <=> L-Lysine + CO2 (R00451, EC 4.1.1.20). Catalysed by diaminopimelate decarboxylase: lysA (HTY51_13660).
* Vanillate <=> 5-Carboxyvanillic acid. 5-Carboxyvanillic acid <=> Vanillate + CO2 (R09278). Catalysed by 5-carboxyvanillate decarboxylase: HTY51_09035, HTY51_12365.
* 2-Carboxy-2,5-dihydro-5-oxofuran-2-acetate <=> 2-Oxo-2,3-dihydrofuran-5-acetate. 2-Carboxy-2,5-dihydro-5-oxofuran-2-acetate <=> 2-Oxo-2,3-dihydrofuran-5-acetate + CO2 (R03470, EC 4.1.1.44). Catalysed by 4-carboxymuconolactone decarboxylase: HTY51_18065.
* 7-Methyl-3-oxo-6-octenoyl-CoA <=> 5-Methylhex-4-enoyl-CoA + Acetyl-CoA. 7-Methyl-3-oxo-6-octenoyl-CoA + CoA <=> 5-Methylhex-4-enoyl-CoA + Acetyl-CoA (R08091, EC 2.3.1.16). Catalysed by acetyl-CoA acyltransferase: HTY51_14265.
* (2E)-5-Methylhexa-2,4-dienoyl-CoA <=> 3-Hydroxy-5-methylhex-4-enoyl-CoA. (2E)-5-Methylhexa-2,4-dienoyl-CoA + H2O <=> 3-Hydroxy-5-methylhex-4-enoyl-CoA (R08093, EC 4.2.1.17). Catalysed by enoyl-CoA hydratase: HTY51_13800.
* 5-Methyl-3-oxo-4-hexenoyl-CoA <=> 3-Methylcrotonyl-CoA. 5-Methyl-3-oxo-4-hexenoyl-CoA + CoA <=> 3-Methylcrotonyl-CoA + Acetyl-CoA (R08095, EC 2.3.1.16). Catalysed by acetyl-CoA acyltransferase: HTY51_14265.
* 2-Chloromaleylacetate <=> 2-Maleylacetate. 2-Chloromaleylacetate + NADH <=> 2-Maleylacetate + NAD+ + Cl- (R05355, EC 1.3.1.32). Catalysed by maleylacetate reductase: HTY51_01465.
* O-Phospho-L-serine <=> 3-Phosphonooxypyruvate. O-Phospho-L-serine + 2-Oxoglutarate <=> 3-Phosphonooxypyruvate + L-Glutamate (R04173, EC 2.6.1.52). Catalysed by phosphoserine aminotransferase: serC (HTY51_04765).
* 2,3,4,5-Tetrahydrodipicolinate <=> (2S,4S)-4-Hydroxy-2,3,4,5-tetrahydrodipicolinate. 2,3,4,5-Tetrahydrodipicolinate + NAD+ + H2O <=> (2S,4S)-4-Hydroxy-2,3,4,5-tetrahydrodipicolinate + NADH + H+ (R04198, EC 1.17.1.8). Catalysed by 4-hydroxy-tetrahydrodipicolinate reductase: dapB (HTY51_17580).
* 2,3,4,5-Tetrahydrodipicolinate <=> (2S,4S)-4-Hydroxy-2,3,4,5-tetrahydrodipicolinate. 2,3,4,5-Tetrahydrodipicolinate + NADP+ + H2O <=> (2S,4S)-4-Hydroxy-2,3,4,5-tetrahydrodipicolinate + NADPH + H+ (R04199, EC 1.17.1.8). Catalysed by 4-hydroxy-tetrahydrodipicolinate reductase: dapB.
* Protoanemonin <=> cis-Acetylacrylate. Protoanemonin + H2O <=> cis-Acetylacrylate (R05510, EC 3.1.1.45). Catalysed by carboxymethylenebutenolidase: HTY51_04065, HTY51_15655.
* 2-Hydroxy-2-hydropyrone-4,6-dicarboxylate <=> 2-Pyrone-4,6-dicarboxylate. 2-Hydroxy-2-hydropyrone-4,6-dicarboxylate + NAD+ <=> 2-Pyrone-4,6-dicarboxylate + NADH + H+ (R04278, EC 1.1.1.312). Catalysed by 2-hydroxy-4-carboxymuconate semialdehyde hemiacetal dehydrogenase: HTY51_09955.
* 2-Pyrone-4,6-dicarboxylate <=> (1E)-4-Oxobut-1-ene-1,2,4-tricarboxylate. 2-Pyrone-4,6-dicarboxylate + H2O <=> (1E)-4-Oxobut-1-ene-1,2,4-tricarboxylate (R04277, EC 3.1.1.57). Catalysed by 2-pyrone-4,6-dicarboxylate lactonase: HTY51_09970, HTY51_11310.
* 2-Hydroxy-2-hydropyrone-4,6-dicarboxylate <=> 2-Pyrone-4,6-dicarboxylate. 2-Hydroxy-2-hydropyrone-4,6-dicarboxylate + NADP+ <=> 2-Pyrone-4,6-dicarboxylate + NADPH + H+ (R04279, EC 1.1.1.312). Catalysed by 2-hydroxy-4-carboxymuconate semialdehyde hemiacetal dehydrogenase: HTY51_09955.
* 2-Bromomaleylacetate <=> 2-Maleylacetate. 2-Bromomaleylacetate + NADH + H+ <=> 2-Maleylacetate + NAD+ + Bromide (R07781, EC 1.3.1.32). Catalysed by maleylacetate reductase: HTY51_01465.
* 2,3,4,5-Tetrahydrodipicolinate <=> N-Succinyl-2-L-amino-6-oxoheptanedioate. Succinyl-CoA + 2,3,4,5-Tetrahydrodipicolinate + H2O <=> CoA + N-Succinyl-2-L-amino-6-oxoheptanedioate (R04365, EC 2.3.1.117). Catalysed by 2,3,4,5-tetrahydropyridine-2,6-dicarboxylate N-succinyltransferase: dapD (HTY51_08230).
* N-Succinyl-LL-2,6-diaminoheptanedioate <=> N-Succinyl-2-L-amino-6-oxoheptanedioate. N-Succinyl-LL-2,6-diaminoheptanedioate + 2-Oxoglutarate <=> N-Succinyl-2-L-amino-6-oxoheptanedioate + L-Glutamate (R04475, EC 2.6.1.17). Catalysed by acetylornithine/N-succinyldiaminopimelate aminotransferase: HTY51_10285.
* 4-Carboxy-4-hydroxy-2-oxoadipate <=> (1E,3E)-4-Hydroxybuta-1,3-diene-1,2,4-tricarboxylate. 4-Carboxy-4-hydroxy-2-oxoadipate <=> (1E)-4-Oxobut-1-ene-1,2,4-tricarboxylate + H2O (R04478, EC 4.2.1.83). Catalysed by 4-oxalmesaconate hydratase: HTY51_09985.
* cis-4-Carboxymethylenebut-2-en-4-olide <=> 2-Maleylacetate. cis-4-Carboxymethylenebut-2-en-4-olide + H2O <=> 2-Maleylacetate (R03893, EC 3.1.1.45). Catalysed by carboxymethylenebutenolidase: HTY51_04065, HTY51_15655.
* 1,2-Dichloroethane <=> 2-Chloroethanol. 1,2-Dichloroethane + H2O <=> 2-Chloroethanol + Hydrochloric acid (R05284, EC 3.8.1.5). Catalysed by haloalkane dehalogenase: tadA (HTY51_07565).
* Chloroacetic acid <=> Glycolate. Chloroacetic acid + H2O <=> Glycolate + Hydrochloric acid (R05287, EC 3.8.1.2). Catalysed by 2-haloacid dehalogenase: HTY51_17690.
* trans-1,3-Dichloropropene <=> trans-3-Chloro-2-propene-1-ol. trans-1,3-Dichloropropene + H2O <=> trans-3-Chloro-2-propene-1-ol + Hydrochloric acid (R05367, EC 3.8.1.5). Catalysed by haloalkane dehalogenase: tadA.
* cis-1,3-Dichloropropene <=> cis-3-Chloro-2-propene-1-ol. cis-1,3-Dichloropropene + H2O <=> cis-3-Chloro-2-propene-1-ol + Hydrochloric acid (R05368, EC 3.8.1.5). Catalysed by haloalkane dehalogenase: tadA.
* 1,3,4,6-Tetrachloro-1,4-cyclohexadiene <=> 2,4,5-Trichloro-2,5-cyclohexadiene-1-ol. 1,3,4,6-Tetrachloro-1,4-cyclohexadiene + H2O <=> 2,4,5-Trichloro-2,5-cyclohexadiene-1-ol + Hydrochloric acid (R05369, EC 3.8.1.5). Catalysed by haloalkane dehalogenase: tadA.
* 2,4,5-Trichloro-2,5-cyclohexadiene-1-ol <=> 2,5-Dichloro-2,5-cyclohexadiene-1,4-diol. 2,4,5-Trichloro-2,5-cyclohexadiene-1-ol + H2O <=> 2,5-Dichloro-2,5-cyclohexadiene-1,4-diol + Hydrochloric acid (R05370, EC 3.8.1.5). Catalysed by haloalkane dehalogenase: tadA.
* Benzoylacetyl-CoA <=> Benzoyl-CoA. Benzoylacetyl-CoA + CoA <=> Benzoyl-CoA + Acetyl-CoA (R05506, EC 2.3.1.16). Catalysed by acetyl-CoA acyltransferase: HTY51_14265.
* Phenylpropanoate <=> cis-3-(Carboxy-ethyl)-3,5-cyclo-hexadiene-1,2-diol. Phenylpropanoate + Oxygen + NADH + H+ <=> cis-3-(Carboxy-ethyl)-3,5-cyclo-hexadiene-1,2-diol + NAD+ (R06782, EC 1.14.12.19). Catalysed by 3-phenylpropionate/trans-cinnamate dioxygenase ferredoxin reductase component: HTY51_09910.
* 4-Chlorocatechol <=> 3-Chloro-cis,cis-muconate. 4-Chlorocatechol + Oxygen <=> 3-Chloro-cis,cis-muconate (R04258, EC 1.13.11.1). Catalysed by catechol 1,2-dioxygenase: HTY51_01585.
* cis-2-Chloro-4-carboxymethylenebut-2-en-1,4-olide <=> 2-Chloromaleylacetate. cis-2-Chloro-4-carboxymethylenebut-2-en-1,4-olide + H2O <=> 2-Chloromaleylacetate (R05511, EC 3.1.1.45). Catalysed by carboxymethylenebutenolidase: HTY51_04065, HTY51_15655.
* trans-4-Carboxymethylenebut-2-en-4-olide <=> 2-Maleylacetate. trans-4-Carboxymethylenebut-2-en-4-olide + H2O <=> 2-Maleylacetate (R06838, EC 3.1.1.45). Catalysed by carboxymethylenebutenolidase: HTY51_04065, HTY51_15655.
* Urea-1-carboxylate <=> CO2. Urea-1-carboxylate + H2O <=> 2 CO2 + 2 Ammonia (R00005, EC 3.5.1.54). Catalysed by allophanate hydrolase: atzF (HTY51_13050).
* 2,5-Dichloro-carboxymethylenebut-2-en-4-olide <=> 2,5-Dichloro-4-oxohex-2-enedioate. 2,5-Dichloro-carboxymethylenebut-2-en-4-olide + H2O <=> 2,5-Dichloro-4-oxohex-2-enedioate (R06835, EC 3.1.1.45). Catalysed by carboxymethylenebutenolidase: HTY51_04065, HTY51_15655.
* 2,5-Dichloro-4-oxohex-2-enedioate <=> 2-Chloro-3-oxoadipate. 2,5-Dichloro-4-oxohex-2-enedioate + 2 NADH + 2 H+ <=> 2-Chloro-3-oxoadipate + Hydrochloric acid + 2 NAD+ (R06848, EC 1.3.1.32). Catalysed by maleylacetate reductase: HTY51_01465.
* 2-Phenylacetamide <=> Phenylacetic acid. 2-Phenylacetamide + H2O <=> Phenylacetic acid + Ammonia (R02540, EC 3.5.1.4). Catalysed by amidase: HTY51_13025, HTY51_13175.
* beta-1,2,3,4,5,6-Hexachlorocyclohexane <=> beta-2,3,4,5,6-Pentachlorocyclohexanol. beta-1,2,3,4,5,6-Hexachlorocyclohexane + H2O <=> beta-2,3,4,5,6-Pentachlorocyclohexanol + Hydrochloric acid (R07669, EC 3.8.1.5). Catalysed by haloalkane dehalogenase: tadA.
* beta-2,3,4,5,6-Pentachlorocyclohexanol <=> beta-2,3,5,6-Tetrachloro-1,4-cyclohexanediol. beta-2,3,4,5,6-Pentachlorocyclohexanol + H2O <=> beta-2,3,5,6-Tetrachloro-1,4-cyclohexanediol + Hydrochloric acid (R07670, EC 3.8.1.5). Catalysed by haloalkane dehalogenase: tadA.
* Benzamide <=> Benzoate. Benzamide + H2O <=> Benzoate + Ammonia (R05590, EC 3.5.1.4). Catalysed by amidase: HTY51_13025, HTY51_13175.
* 2,4-Diamino-6-hydroxylaminotoluene <=> 2,4,6-Triaminotoluene (R08035, EC 1.8.1.22). Catalysed by dissimilatory sulfite reductase alpha subunit: dsrA; dissimilatory sulfite reductase beta subunit: dsrB; dissimilatory sulfite reductase flavoprotein subunit: HTY51_04580.
* 3-Fluorocatechol <=> 2-Fluoro-cis,cis-muconate. 3-Fluorocatechol + Oxygen <=> 2-Fluoro-cis,cis-muconate (R08114, EC 1.13.11.1). Catalysed by catechol 1,2-dioxygenase: HTY51_01585.
* 5-Fluoromuconolactone <=> 2-Maleylacetate. 5-Fluoromuconolactone + H2O <=> 2-Maleylacetate + Hydrofluoric acid (R08120, EC 3.1.1.45). Catalysed by carboxymethylenebutenolidase: HTY51_04065, HTY51_15655.
* 4-Fluorocatechol <=> 3-Fluoro-cis,cis-muconate. 4-Fluorocatechol + Oxygen <=> 3-Fluoro-cis,cis-muconate (R08115, EC 1.13.11.1). Catalysed by catechol 1,2-dioxygenase: HTY51_01585.
* 4-Fluoromuconolactone <=> 2-Maleylacetate. 4-Fluoromuconolactone + H2O <=> 2-Maleylacetate + Hydrofluoric acid (R08121, EC 3.1.1.45). Catalysed by carboxymethylenebutenolidase: HTY51_04065, HTY51_15655.
* Tetrachlorocatechol <=> Tetrachloro-cis,cis-muconate. Tetrachlorocatechol + Oxygen <=> Tetrachloro-cis,cis-muconate (R09134, EC 1.13.11.1). Catalysed by catechol 1,2-dioxygenase: HTY51_01585.
* 2,3,5-Trichlorodienelactone <=> 2,3,5-Trichloromaleylacetate. 2,3,5-Trichlorodienelactone + H2O <=> 2,3,5-Trichloromaleylacetate (R09136, EC 3.1.1.45). Catalysed by carboxymethylenebutenolidase: HTY51_04065, HTY51_15655.
* 2,3,5-Trichloromaleylacetate <=> 2,4-Dichloro-3-oxoadipate. 2,3,5-Trichloromaleylacetate + 2 NADH + 2 H+ <=> 2,4-Dichloro-3-oxoadipate + 2 NAD+ + Hydrochloric acid (R09137, EC 1.3.1.32). Catalysed by maleylacetate reductase: HTY51_01465.
* 2,3,5-Trichloromaleylacetate <=> 2,4-Dichloro-3-oxoadipate. 2,3,5-Trichloromaleylacetate + 2 NADPH + 2 H+ <=> 2,4-Dichloro-3-oxoadipate + 2 NADP+ + Hydrochloric acid (R09138, EC 1.3.1.32). Catalysed by maleylacetate reductase: HTY51_01465.
* 3-Chloro-2-methyldienelactone <=> 3-Chloro-2-methylmaleylacetate. 3-Chloro-2-methyldienelactone + H2O <=> 3-Chloro-2-methylmaleylacetate (R09220, EC 3.1.1.45). Catalysed by carboxymethylenebutenolidase: HTY51_04065, HTY51_15655.
* 2-Chloro-5-methyl-cis-dienelactone <=> 2-Chloro-5-methylmaleylacetate. 2-Chloro-5-methyl-cis-dienelactone + H2O <=> 2-Chloro-5-methylmaleylacetate (R09222, EC 3.1.1.45). Catalysed by carboxymethylenebutenolidase: HTY51_04065, HTY51_15655.
* 2-Chloro-5-methylmaleylacetate <=> 5-Methylmaleylacetate. 2-Chloro-5-methylmaleylacetate + NADH + H+ <=> 5-Methylmaleylacetate + NAD+ + Hydrochloric acid (R09223, EC 1.3.1.32). Catalysed by maleylacetate reductase: HTY51_01465.
* 5-Methylmaleylacetate <=> 2-Methyl-3-oxoadipate. 5-Methylmaleylacetate + NADH + H+ <=> 2-Methyl-3-oxoadipate + NAD+ (R09224, EC 1.3.1.32). Catalysed by maleylacetate reductase: HTY51_01465.
* 3-O-Methylgallate <=> 2-Pyrone-4,6-dicarboxylate. 3-O-Methylgallate + Oxygen <=> 2-Pyrone-4,6-dicarboxylate + Methanol (R04280, EC 1.13.11.8). Catalysed by protocatechuate 4,5-dioxygenase, alpha chain: HTY51_09900, ligA; protocatechuate 4,5-dioxygenase, beta chain: HTY51_09895, HTY51_09960.
* Gallate <=> (1E)-4-Oxobut-1-ene-1,2,4-tricarboxylate. Gallate + Oxygen <=> (1E)-4-Oxobut-1-ene-1,2,4-tricarboxylate (R09565, EC 1.13.11.8). Catalysed by protocatechuate 4,5-dioxygenase, alpha chain: HTY51_09900, ligA; protocatechuate 4,5-dioxygenase, beta chain: HTY51_09895, HTY51_09960.
* 3-O-Methylgallate <=> 4-Carboxy-2-hydroxy-6-methoxy-6-oxohexa-2,4-dienoate. 3-O-Methylgallate + Oxygen <=> 4-Carboxy-2-hydroxy-6-methoxy-6-oxohexa-2,4-dienoate (R09272, EC 1.13.11.8). Catalysed by protocatechuate 4,5-dioxygenase, alpha chain: HTY51_09900, ligA; protocatechuate 4,5-dioxygenase, beta chain: HTY51_09895, HTY51_09960.
* 2-Oxoglutaryl-CoA <=> 2-Oxoglutarate. 2-Oxoglutaryl-CoA + H2O <=> 2-Oxoglutarate + CoA (R10210). Catalysed by 2-oxoglutaroyl-CoA hydrolase: HTY51_03305.
* 2,5-Furandicarboxylate <=> 2-Furoate. 2,5-Furandicarboxylate <=> 2-Furoate + CO2 (R10213). Catalysed by 2,5-furandicarboxylate decarboxylase 2: HTY51_03240.
* 3,24-Dioxocholest-4-en-26-oyl-CoA <=> 3-Oxochol-4-en-24-oyl-CoA. 3,24-Dioxocholest-4-en-26-oyl-CoA + CoA <=> 3-Oxochol-4-en-24-oyl-CoA + Propanoyl-CoA (R13467, EC 2.3.1.16). Catalysed by acetyl-CoA acyltransferase: HTY51_14265.
* 3,22-Dioxochol-4-en-24-oyl-CoA <=> 3-Oxopregnene-20-carboxyl-CoA. 3,22-Dioxochol-4-en-24-oyl-CoA + CoA <=> 3-Oxopregnene-20-carboxyl-CoA + Acetyl-CoA (R13471, EC 2.3.1.16). Catalysed by acetyl-CoA acyltransferase: HTY51_14265.
* 3-[(3aS,4S,5R,7aS)-5-Hydroxy-7a-methyl-1-oxooctahydro-1H-inden-4-yl]-3-oxopropanoyl-CoA <=> (3aS,4S,5R,7aS)-5-Hydroxy-7a-methyl-1-oxooctahydro-1H-indene-4-carboxyl-CoA + Acetyl-CoA. 3-[(3aS,4S,5R,7aS)-5-Hydroxy-7a-methyl-1-oxooctahydro-1H-inden-4-yl]-3-oxopropanoyl-CoA + CoA <=> (3aS,4S,5R,7aS)-5-Hydroxy-7a-methyl-1-oxooctahydro-1H-indene-4-carboxyl-CoA + Acetyl-CoA (R13479, EC 2.3.1.16). Catalysed by acetyl-CoA acyltransferase: HTY51_14265.
* 9-Carboxy-6-methyl-3,7-dioxononanoyl-CoA <=> 7-Carboxy-4-methyl-5-oxoheptanoyl-CoA. 9-Carboxy-6-methyl-3,7-dioxononanoyl-CoA + CoA <=> 7-Carboxy-4-methyl-5-oxoheptanoyl-CoA + Acetyl-CoA (R13483, EC 2.3.1.16). Catalysed by acetyl-CoA acyltransferase: HTY51_14265.

[Other genes on the map]
* fdx (HTY51_06660): ISC system 2Fe-2S type ferredoxin [K04755]

[Modules complete in this genome]
* Pentose phosphate pathway, non-oxidative phase, fructose-6P => ribose-5P (M00007)
* Homoprotocatechuate degradation, homoprotocatechuate => 2-oxohept-3-enedioate (M00533)
* Assimilatory nitrate reduction, nitrate => ammonia (M00531)
* Sulfur oxidation, SOX system, thiosulfate => sulfate (M00595)
